indole-3-acetate biosynthesis II in an organism or community that the file does not name
Subsystem of bsubtilis (hollowjellyfish0405/GEM-Analysis-gapseq-AlphaGEM-Zebrafish), a genome-scale metabolic model of an organism or community that the file does not name. It holds 9 reactions and 4 genes.

reaction | equation | compartment | EC | gene rule | PMID
Acetamide amidohydrolase | H2O + Acetamide => NH3 + Acetate | cytosol | 3.5.1.4 | sp_O06491_O06491 | -
L-Tryptophan:2-oxoglutarate aminotransferase | 2-Oxoglutarate + L-Tryptophan <=> L-Glutamate + Indolepyruvate | cytosol | 2.6.1.1, 2.6.1.57, 2.6.1.27 | sp_P16524_P16524 or sp_P53001_P53001 or sp_Q795M6_Q795M6 | -
5-Hydroxy-L-tryptophan:2-oxoglutarate aminotransferase | 2-Oxoglutarate + 5-Hydroxy-L-tryptophan <=> L-Glutamate + 5-Hydroxyindolepyruvate | cytosol | 2.6.1.1, 2.6.1.57, 2.6.1.27 | sp_P16524_P16524 or sp_P53001_P53001 or sp_Q795M6_Q795M6 | -
2-phenylacetamide amidohydrolase | H2O + H+ + 2-Phenylacetamide => NH3 + PACT | cytosol | 3.5.1.4 | sp_O06491_O06491 | -
Indole-3-acetamide amidohydrolase | H2O + Indole-3-acetamide => NH3 + Indoleacetate | cytosol | 3.5.1.4 | sp_O06491_O06491 | -
4-Guanidinobutanamide amidohydrolase | H2O + 4-Guanidinobutanamide => NH3 + 4-Guanidinobutanoate | cytosol | 3.5.1.4 | sp_O06491_O06491 | -
AMID5 | H2O + Acrylamide => NH3 + Acrylate | cytosol | 3.5.1.4 | sp_O06491_O06491 | -
Acylamide aminohydrolase | H2O + Benzamide => NH3 + Benzoate | cytosol | 3.5.1.4 | sp_O06491_O06491 | -
Monocarboxylic acid amide amidohydrolase | H2O + Monocarboxylic acid amide => NH3 + Carboxylic acid | cytosol | 3.5.1.4 | sp_O06491_O06491 | -

Genes: sp_O06491_O06491, sp_P16524_P16524, sp_P53001_P53001, sp_Q795M6_Q795M6